SRR9220692.asm1 (Gibbons-Lab/2021_microbiome_course_data): Thiamine metabolism
Organism: an organism or community that the file does not name
5 reactions and 4 genes.
The model file names no subsystems; reactions are grouped by the subsystem or pathway that their identifiers have in BiGG, VMH, KEGG or MetaCyc, so a group may be only a fragment of its pathway.

- 5-amino-1-(5-phospho-D-ribosyl)imidazole + 2 H+ => 4-Amino-5-hydroxymethyl-2-methylpyrimidine + Glycolaldehyde + Phosphate in the cytosol. 4 amino 5 hydroxymethyl 2 methylpyrimidine synthetase, encoded by k141_19_339.
- H2O + Thiamin monophosphate => Phosphate + Thiamin in the cytosol. Thiamin phosphatase (EC 3.1.3.2), no gene assigned.
- ATP + Thiamin => AMP + H+ + Thiamine diphosphate in the cytosol. Thiamine diphosphokinase (EC 2.7.6.2), encoded by k141_13_106.
- H2O + Thiamin => 4-Amino-5-hydroxymethyl-2-methylpyrimidine + 4-Methyl-5-(2-hydroxyethyl)-thiazole + H+ in the cytosol. Thiaminase (EC 3.5.99.2), encoded by k141_18_199.
- L-Cysteine + 1-deoxy-D-xylulose + Oxidized ferredoxin + L-Tyrosine => 4-Hydroxy-benzyl alcohol + 4-Methyl-5-(2-hydroxyethyl)-thiazole + CO2 + Reduced ferredoxin + H2O + 2 H+ + Ammonium + Pyruvate in the cytosol. Thiazole synthesis from xylulose, encoded by k141_17_7.

Genes: k141_19_339, k141_17_7, k141_13_106, k141_18_199